ecModel (SysBioChalmers/EnzymeConstrained_humanModels): Transport (part 81 of 114)
Organism: Homo sapiens
21726 reactions and 2353 genes.
The model file names no subsystems; reactions are grouped by the subsystem or pathway that their identifiers have in BiGG, VMH, KEGG or MetaCyc, so a group may be only a fragment of its pathway.

reaction | equation | compartment | EC | gene rule | PMID
FAOXC9C7mNo4: Fatty Acid Beta Oxidation (C9->C7), Mitochondrial (No4) | 1.87688e-05 prot_P42765 [extracellular] + pmet_FAOXC9C7m [mitochondria] -> acetyl-CoA [mitochondria] + FADH2 [mitochondria] + H+ [mitochondria] + NADH [mitochondria] + Heptanoyl Coenzyme A [mitochondria] | several | - | ACAA2 | -
FAOXMC10OHMC10rNo1: Fatty Acid Omega Oxidation (Mc10->W-Ohmc10), Endoplasmatic Reticulum (No1) | 0.000606502 prot_P78329 [extracellular] + pmet_FAOXMC10OHMC10r [endoplasmic reticulum] -> H2O [endoplasmic reticulum] + NADP+ [endoplasmic reticulum] + W-Hydroxydecanoicacid [endoplasmic reticulum] | several | - | CYP4F2 | -
FAOXMC10OHMC10rNo2: Fatty Acid Omega Oxidation (Mc10->W-Ohmc10), Endoplasmatic Reticulum (No2) | 9.10747e-06 prot_Q08477 [extracellular] + pmet_FAOXMC10OHMC10r [endoplasmic reticulum] -> H2O [endoplasmic reticulum] + NADP+ [endoplasmic reticulum] + W-Hydroxydecanoicacid [endoplasmic reticulum] | several | - | CYP4F3 | -
FAOXOHC16C16DCcNo1: Fatty Acid Omega Oxidation (W-Ohc16->C16Dc) (No1) | 0.00015873 prot_P51648 [extracellular] + pmet_FAOXOHC16C16DCc [cytosol] -> 2 H+ [cytosol] + 2 NADH [cytosol] + Hexadecanediocacid [cytosol] | several | - | ALDH3A2 | -
FAOXOHC16C16DCcNo2: Fatty Acid Omega Oxidation (W-Ohc16->C16Dc) (No2) | 3.05754e-07 prot_P11766 [extracellular] + pmet_FAOXOHC16C16DCc [cytosol] -> 2 H+ [cytosol] + 2 NADH [cytosol] + Hexadecanediocacid [cytosol] | several | - | ADH5 | -
FAOXOHC22C22DCcNo1: Fatty Acid Omega Oxidation (W-Ohc22->C22Dc) (No1) | 0.00015873 prot_P51648 [extracellular] + pmet_FAOXOHC22C22DCc [cytosol] -> 2 H+ [cytosol] + 2 NADH [cytosol] + Docosanedioicacid [cytosol] | several | - | ALDH3A2 | -
FAOXOHC22C22DCcNo2: Fatty Acid Omega Oxidation (W-Ohc22->C22Dc) (No2) | 3.05754e-07 prot_P11766 [extracellular] + pmet_FAOXOHC22C22DCc [cytosol] -> 2 H+ [cytosol] + 2 NADH [cytosol] + Docosanedioicacid [cytosol] | several | - | ADH5 | -
FAOXOHMC10DC10cNo1: Fatty Acid Omega Oxidation (W-Ohmc10->Dc10) (No1) | 0.00015873 prot_P51648 [extracellular] + pmet_FAOXOHMC10DC10c [cytosol] -> 3 H+ [cytosol] + 2 NADH [cytosol] + Sebacicacid [cytosol] | several | - | ALDH3A2 | -
FAOXOHMC10DC10cNo2: Fatty Acid Omega Oxidation (W-Ohmc10->Dc10) (No2) | 3.05754e-07 prot_P11766 [extracellular] + pmet_FAOXOHMC10DC10c [cytosol] -> 3 H+ [cytosol] + 2 NADH [cytosol] + Sebacicacid [cytosol] | several | - | ADH5 | -
FAOXTC122TC101mNo1: Fatty Acid Beta Oxidation Trans (C12:2->C10:1), Mitochondrial (No1) | 4.90167e-08 prot_P30084 [extracellular] + pmet_FAOXTC122TC101m [mitochondria] -> acetyl-CoA [mitochondria] + H+ [mitochondria] + NADH [mitochondria] + Trans4Decenoyl Coenzyme A [mitochondria] | several | - | ECHS1 | -
FAOXTC122TC101mNo2: Fatty Acid Beta Oxidation Trans (C12:2->C10:1), Mitochondrial (No2) | 1.52877e-07 prot_Q16836 [extracellular] + pmet_FAOXTC122TC101m [mitochondria] -> acetyl-CoA [mitochondria] + H+ [mitochondria] + NADH [mitochondria] + Trans4Decenoyl Coenzyme A [mitochondria] | several | - | HADH | -
FAOXTC122TC101mNo3: Fatty Acid Beta Oxidation Trans (C12:2->C10:1), Mitochondrial (No3) | 1.87688e-05 prot_P42765 [extracellular] + pmet_FAOXTC122TC101m [mitochondria] -> acetyl-CoA [mitochondria] + H+ [mitochondria] + NADH [mitochondria] + Trans4Decenoyl Coenzyme A [mitochondria] | several | - | ACAA2 | -
FAOXTC142TC122mNo1: Fatty Acid Beta Oxidation Trans (C14:2->C12:2), Mitochondrial (No1) | 6.82501e-06 prot_P49748 [extracellular] + pmet_FAOXTC142TC122m [mitochondria] -> acetyl-CoA [mitochondria] + FADH2 [mitochondria] + H+ [mitochondria] + NADH [mitochondria] + Trans3,6Dodecadienoyl Coenzyme A [mitochondria] | several | - | ACADVL | -
FAOXTC142TC122mNo2: Fatty Acid Beta Oxidation Trans (C14:2->C12:2), Mitochondrial (No2) | 2.38368e-06 prot_P40939 [extracellular] + pmet_FAOXTC142TC122m [mitochondria] -> acetyl-CoA [mitochondria] + FADH2 [mitochondria] + H+ [mitochondria] + NADH [mitochondria] + Trans3,6Dodecadienoyl Coenzyme A [mitochondria] | several | - | HADHA | -
FAOXTC142TC122mNo3: Fatty Acid Beta Oxidation Trans (C14:2->C12:2), Mitochondrial (No3) | 1.87688e-05 prot_P55084 [extracellular] + pmet_FAOXTC142TC122m [mitochondria] -> acetyl-CoA [mitochondria] + FADH2 [mitochondria] + H+ [mitochondria] + NADH [mitochondria] + Trans3,6Dodecadienoyl Coenzyme A [mitochondria] | several | - | HADHB | -
FAOXTC162TC142mNo1: Fatty Acid Beta Oxidation Trans (C16:2->C14:2), Mitochondrial (No1) | 6.82501e-06 prot_P49748 [extracellular] + pmet_FAOXTC162TC142m [mitochondria] -> acetyl-CoA [mitochondria] + FADH2 [mitochondria] + H+ [mitochondria] + NADH [mitochondria] + Trans5,8Tetradecadienoyl Coenzyme A [mitochondria] | several | - | ACADVL | -
FAOXTC162TC142mNo2: Fatty Acid Beta Oxidation Trans (C16:2->C14:2), Mitochondrial (No2) | 2.38368e-06 prot_P40939 [extracellular] + pmet_FAOXTC162TC142m [mitochondria] -> acetyl-CoA [mitochondria] + FADH2 [mitochondria] + H+ [mitochondria] + NADH [mitochondria] + Trans5,8Tetradecadienoyl Coenzyme A [mitochondria] | several | - | HADHA | -
FAOXTC162TC142mNo3: Fatty Acid Beta Oxidation Trans (C16:2->C14:2), Mitochondrial (No3) | 1.87688e-05 prot_P55084 [extracellular] + pmet_FAOXTC162TC142m [mitochondria] -> acetyl-CoA [mitochondria] + FADH2 [mitochondria] + H+ [mitochondria] + NADH [mitochondria] + Trans5,8Tetradecadienoyl Coenzyme A [mitochondria] | several | - | HADHB | -
FAOXTC182TC162mNo1: Fatty Acid Beta Oxidation Trans (C18:2->C16:2), Mitochondrial (No1) | 6.82501e-06 prot_P49748 [extracellular] + pmet_FAOXTC182TC162m [mitochondria] -> acetyl-CoA [mitochondria] + FADH2 [mitochondria] + H+ [mitochondria] + NADH [mitochondria] + Trans7,10-Hexadecadienoyl Coenzyme A [mitochondria] | several | - | ACADVL | -
FAOXTC182TC162mNo2: Fatty Acid Beta Oxidation Trans (C18:2->C16:2), Mitochondrial (No2) | 2.38368e-06 prot_P40939 [extracellular] + pmet_FAOXTC182TC162m [mitochondria] -> acetyl-CoA [mitochondria] + FADH2 [mitochondria] + H+ [mitochondria] + NADH [mitochondria] + Trans7,10-Hexadecadienoyl Coenzyme A [mitochondria] | several | - | HADHA | -
FAOXTC182TC162mNo3: Fatty Acid Beta Oxidation Trans (C18:2->C16:2), Mitochondrial (No3) | 1.87688e-05 prot_P55084 [extracellular] + pmet_FAOXTC182TC162m [mitochondria] -> acetyl-CoA [mitochondria] + FADH2 [mitochondria] + H+ [mitochondria] + NADH [mitochondria] + Trans7,10-Hexadecadienoyl Coenzyme A [mitochondria] | several | - | HADHB | -
FOAXC122C101xNo1: Fatty Acid Beta Oxidation (C12:2->C10:1), Peroxisomal (No1) | 1.87688e-05 prot_P09110 [extracellular] + pmet_FOAXC122C101x [peroxisome] -> 4-cis-decenoyl-CoA [peroxisome] + acetyl-CoA [peroxisome] + H+ [peroxisome] + NADH [peroxisome] | several | - | ACAA1 | -
FOAXC122C101xNo2: Fatty Acid Beta Oxidation (C12:2->C10:1), Peroxisomal (No2) | 1.52877e-07 prot_Q08426 [extracellular] + pmet_FOAXC122C101x [peroxisome] -> 4-cis-decenoyl-CoA [peroxisome] + acetyl-CoA [peroxisome] + H+ [peroxisome] + NADH [peroxisome] | several | - | EHHADH | -
FOAXC122C101xNo3: Fatty Acid Beta Oxidation (C12:2->C10:1), Peroxisomal (No3) | 1.41723e-06 prot_P51659 [extracellular] + pmet_FOAXC122C101x [peroxisome] -> 4-cis-decenoyl-CoA [peroxisome] + acetyl-CoA [peroxisome] + H+ [peroxisome] + NADH [peroxisome] | several | - | HSD17B4 | -
OCD11COACPT1No1: Transport of 11-Octadecenoyl Carnitine into the Mitochondrial Matrix (No1) | 0.00574384 prot_P50416 [extracellular] + pmet_OCD11COACPT1 [cytosol] -> CoA [cytosol] + 11-Octadecenoyl Carnitine [cytosol] | several | - | CPT1A | -
OCD11COACPT1No2: Transport of 11-Octadecenoyl Carnitine into the Mitochondrial Matrix (No2) | 0.00574384 prot_Q8TCG5 [extracellular] + pmet_OCD11COACPT1 [cytosol] -> CoA [cytosol] + 11-Octadecenoyl Carnitine [cytosol] | several | - | CPT1C | -
OCD11COACPT1No3: Transport of 11-Octadecenoyl Carnitine into the Mitochondrial Matrix (No3) | 0.00574384 prot_Q92523 [extracellular] + pmet_OCD11COACPT1 [cytosol] -> CoA [cytosol] + 11-Octadecenoyl Carnitine [cytosol] | several | - | CPT1B | -
OCT11EFATPNo1: Uptake of Vaccenic Acid (No1) | 0.000178148 prot_Q9Y2P5 [extracellular] + pmet_OCT11EFATP [cytosol] -> AMP [cytosol] + PPi [cytosol] + 11-Octadecenoyl Coenzyme A [cytosol] | several | - | SLC27A5 | -
OCT11EFATPNo2: Uptake of Vaccenic Acid (No2) | 0.00957854 prot_Q9Y2P4 [extracellular] + pmet_OCT11EFATP [cytosol] -> AMP [cytosol] + PPi [cytosol] + 11-Octadecenoyl Coenzyme A [cytosol] | several | - | SLC27A6 | -
OCT11EFATPNo3: Uptake of Vaccenic Acid (No3) | 4.62963e-05 prot_Q6PCB7 [extracellular] + pmet_OCT11EFATP [cytosol] -> AMP [cytosol] + PPi [cytosol] + 11-Octadecenoyl Coenzyme A [cytosol] | several | - | SLC27A1 | -
OCT11EFATPNo4: Uptake of Vaccenic Acid (No4) | 0.00957854 prot_O14975 [extracellular] + pmet_OCT11EFATP [cytosol] -> AMP [cytosol] + PPi [cytosol] + 11-Octadecenoyl Coenzyme A [cytosol] | several | - | SLC27A2 | -
OCT11EFATPNo5: Uptake of Vaccenic Acid (No5) | 4.62963e-05 prot_Q5K4L6 [extracellular] + pmet_OCT11EFATP [cytosol] -> AMP [cytosol] + PPi [cytosol] + 11-Octadecenoyl Coenzyme A [cytosol] | several | - | SLC27A3 | -
OCT11EFATPNo6: Uptake of Vaccenic Acid (No6) | 4.62963e-05 prot_Q6P1M0 [extracellular] + pmet_OCT11EFATP [cytosol] -> AMP [cytosol] + PPi [cytosol] + 11-Octadecenoyl Coenzyme A [cytosol] | several | - | SLC27A4 | -
OCTDECCPT1No1: Transport of Octadecenoyl Coenzyme A into Mitochondrial Matrix (No1) | 0.00574384 prot_P50416 [extracellular] + pmet_OCTDECCPT1 [cytosol] -> CoA [cytosol] + Octadecenoyl Carnitine (Hypothetical, Position Of Double Bond Unknown) [cytosol] | several | - | CPT1A | -
OCTDECCPT1No2: Transport of Octadecenoyl Coenzyme A into Mitochondrial Matrix (No2) | 0.00574384 prot_Q8TCG5 [extracellular] + pmet_OCTDECCPT1 [cytosol] -> CoA [cytosol] + Octadecenoyl Carnitine (Hypothetical, Position Of Double Bond Unknown) [cytosol] | several | - | CPT1C | -
OCTDECCPT1No3: Transport of Octadecenoyl Coenzyme A into Mitochondrial Matrix (No3) | 0.00574384 prot_Q92523 [extracellular] + pmet_OCTDECCPT1 [cytosol] -> CoA [cytosol] + Octadecenoyl Carnitine (Hypothetical, Position Of Double Bond Unknown) [cytosol] | several | - | CPT1B | -
ALAALACNcNo1: Hydrolysis of Alanylalanine (No1) | 4.48029e-06 prot_Q96KP4 [extracellular] + pmet_ALAALACNc [cytosol] -> 2 alanine [cytosol] | several | - | CNDP2 | -
ALAALACNcNo2: Hydrolysis of Alanylalanine (No2) | 2.01288e-06 prot_Q96KN2 [extracellular] + pmet_ALAALACNc [cytosol] -> 2 alanine [cytosol] | several | - | CNDP1 | -
GLYGLYCNcNo1: Hydrolysis of Glycylycine for Uptake (No1) | 4.48029e-06 prot_Q96KP4 [extracellular] + pmet_GLYGLYCNc [cytosol] -> 2 glycine [cytosol] | several | - | CNDP2 | -
GLYGLYCNcNo2: Hydrolysis of Glycylycine for Uptake (No2) | 2.01288e-06 prot_Q96KN2 [extracellular] + pmet_GLYGLYCNc [cytosol] -> 2 glycine [cytosol] | several | - | CNDP1 | -
CHOLESACATcNo1: Esterification of Cholesterol to Cholesterol Ester (No1) | 2.68998e-08 prot_P35610 [extracellular] + pmet_CHOLESACATc [cytosol] -> cholesterol-ester pool [cytosol] + CoA [cytosol] | several | - | SOAT1 | -
CHOLESACATcNo2: Esterification of Cholesterol to Cholesterol Ester (No2) | 2.68998e-08 prot_O75908 [extracellular] + pmet_CHOLESACATc [cytosol] -> cholesterol-ester pool [cytosol] + CoA [cytosol] | several | - | SOAT2 | -
ARACHDFATPtcNo1: Arachidonate (N-C18:1) Transport by FATP (No1) | 4.62963e-05 prot_Q6PCB7 [extracellular] + pmet_ARACHDFATPtc [extracellular] -> AMP [cytosol] + arachidonyl-CoA [cytosol] + PPi [cytosol] | several | - | SLC27A1 | -
ARACHDFATPtcNo2: Arachidonate (N-C18:1) Transport by FATP (No2) | 4.62963e-05 prot_Q6P1M0 [extracellular] + pmet_ARACHDFATPtc [extracellular] -> AMP [cytosol] + arachidonyl-CoA [cytosol] + PPi [cytosol] | several | - | SLC27A4 | -
LGNCFATPtcNo1: Lignocerate Transport by FATP (No1) | 4.62963e-05 prot_Q6PCB7 [extracellular] + pmet_LGNCFATPtc [cytosol] -> AMP [cytosol] + PPi [cytosol] + tetracosanoyl-CoA [cytosol] | several | - | SLC27A1 | -
LGNCFATPtcNo2: Lignocerate Transport by FATP (No2) | 0.00957854 prot_O14975 [extracellular] + pmet_LGNCFATPtc [cytosol] -> AMP [cytosol] + PPi [cytosol] + tetracosanoyl-CoA [cytosol] | several | - | SLC27A2 | -
VITD3t2No1: Vitamin D3 Uptake (No1) | 6.31313e-07 prot_P00505 [extracellular] + pmet_VITD3t2 [extracellular] -> vitamin D3 [cytosol] | several | - | GOT2 | -
VITD3t2No2: Vitamin D3 Uptake (No2) | 6.31313e-07 prot_P16671 [extracellular] + pmet_VITD3t2 [extracellular] -> vitamin D3 [cytosol] | several | - | CD36 | -
SMS1No1: Sphingomyelin Synthase, Formation of Sm (D18:1/14:0) (No1) | 0.000179211 prot_Q8NHU3 [extracellular] + pmet_SMS1 [cytosol] -> 1,2-diacylglycerol-LD-TAG pool [cytosol] + Sm (D18:1/14:0), Sphingomyelin [cytosol] | several | - | SGMS2 | -
SMS1No2: Sphingomyelin Synthase, Formation of Sm (D18:1/14:0) (No2) | 0.000179211 prot_Q86VZ5 [extracellular] + pmet_SMS1 [cytosol] -> 1,2-diacylglycerol-LD-TAG pool [cytosol] + Sm (D18:1/14:0), Sphingomyelin [cytosol] | several | - | SGMS1 | -
SMS10No1: Sphingomyelin Synthase, Formation of Sm (D18:1/21:0) (No1) | 0.000179211 prot_Q8NHU3 [extracellular] + pmet_SMS10 [cytosol] -> 1,2-diacylglycerol-LD-TAG pool [cytosol] + Sm (D18:1/21:0), Sphingomyelin [cytosol] | several | - | SGMS2 | -
SMS10No2: Sphingomyelin Synthase, Formation of Sm (D18:1/21:0) (No2) | 0.000179211 prot_Q86VZ5 [extracellular] + pmet_SMS10 [cytosol] -> 1,2-diacylglycerol-LD-TAG pool [cytosol] + Sm (D18:1/21:0), Sphingomyelin [cytosol] | several | - | SGMS1 | -
SMS11No1: Sphingomyelin Synthase, Formation of Sm (D18:1/22:1) (No1) | 0.000179211 prot_Q8NHU3 [extracellular] + pmet_SMS11 [cytosol] -> 1,2-diacylglycerol-LD-TAG pool [cytosol] + Sm (D18:1/22:1), Sphingomyelin [cytosol] | several | - | SGMS2 | -
SMS11No2: Sphingomyelin Synthase, Formation of Sm (D18:1/22:1) (No2) | 0.000179211 prot_Q86VZ5 [extracellular] + pmet_SMS11 [cytosol] -> 1,2-diacylglycerol-LD-TAG pool [cytosol] + Sm (D18:1/22:1), Sphingomyelin [cytosol] | several | - | SGMS1 | -
SMS12No1: Sphingomyelin Synthase, Formation of Sm (D18:1/22:0) (No1) | 0.000179211 prot_Q8NHU3 [extracellular] + pmet_SMS12 [cytosol] -> 1,2-diacylglycerol-LD-TAG pool [cytosol] + Sm (D18:1/22:0), Sphingomyelin [cytosol] | several | - | SGMS2 | -
SMS12No2: Sphingomyelin Synthase, Formation of Sm (D18:1/22:0) (No2) | 0.000179211 prot_Q86VZ5 [extracellular] + pmet_SMS12 [cytosol] -> 1,2-diacylglycerol-LD-TAG pool [cytosol] + Sm (D18:1/22:0), Sphingomyelin [cytosol] | several | - | SGMS1 | -
SMS16No1: Sphingomyelin Synthase, Formation of Sm (D18:1/23:0) (No1) | 0.000179211 prot_Q8NHU3 [extracellular] + pmet_SMS16 [cytosol] -> 1,2-diacylglycerol-LD-TAG pool [cytosol] + Sm (D18:1/23:0), Sphingomyelin [cytosol] | several | - | SGMS2 | -
SMS16No2: Sphingomyelin Synthase, Formation of Sm (D18:1/23:0) (No2) | 0.000179211 prot_Q86VZ5 [extracellular] + pmet_SMS16 [cytosol] -> 1,2-diacylglycerol-LD-TAG pool [cytosol] + Sm (D18:1/23:0), Sphingomyelin [cytosol] | several | - | SGMS1 | -
SMS13No1: Sphingomyelin Synthase, Formation of Sm (D18:0/24:1) (No1) | 0.000179211 prot_Q8NHU3 [extracellular] + pmet_SMS13 [cytosol] -> 1,2-diacylglycerol-LD-TAG pool [cytosol] + Sm (D18:0/24:1), Sphingomyelin [cytosol] | several | - | SGMS2 | -
SMS13No2: Sphingomyelin Synthase, Formation of Sm (D18:0/24:1) (No2) | 0.000179211 prot_Q86VZ5 [extracellular] + pmet_SMS13 [cytosol] -> 1,2-diacylglycerol-LD-TAG pool [cytosol] + Sm (D18:0/24:1), Sphingomyelin [cytosol] | several | - | SGMS1 | -
SMS14No1: Sphingomyelin Synthase, Formation of Sm (D18:0/24:0) (No1) | 0.000179211 prot_Q8NHU3 [extracellular] + pmet_SMS14 [cytosol] -> 1,2-diacylglycerol-LD-TAG pool [cytosol] + Sm (D18:0/24:0), Sphingomyelin [cytosol] | several | - | SGMS2 | -
SMS14No2: Sphingomyelin Synthase, Formation of Sm (D18:0/24:0) (No2) | 0.000179211 prot_Q86VZ5 [extracellular] + pmet_SMS14 [cytosol] -> 1,2-diacylglycerol-LD-TAG pool [cytosol] + Sm (D18:0/24:0), Sphingomyelin [cytosol] | several | - | SGMS1 | -
SMS15No1: Sphingomyelin Synthase, Formation of Sm (D18:0/24:0) (No1) | 0.000179211 prot_Q8NHU3 [extracellular] + pmet_SMS15 [cytosol] -> 1,2-diacylglycerol-LD-TAG pool [cytosol] + Sm (D18:0/25:0), Sphingomyelin [cytosol] | several | - | SGMS2 | -
SMS15No2: Sphingomyelin Synthase, Formation of Sm (D18:0/24:0) (No2) | 0.000179211 prot_Q86VZ5 [extracellular] + pmet_SMS15 [cytosol] -> 1,2-diacylglycerol-LD-TAG pool [cytosol] + Sm (D18:0/25:0), Sphingomyelin [cytosol] | several | - | SGMS1 | -
SMS2No1: Sphingomyelin Synthase, Formation of Sm (D18:1/15:0) (No1) | 0.000179211 prot_Q8NHU3 [extracellular] + pmet_SMS2 [cytosol] -> 1,2-diacylglycerol-LD-TAG pool [cytosol] + Sm (D18:1/15:0), Sphingomyelin [cytosol] | several | - | SGMS2 | -
SMS2No2: Sphingomyelin Synthase, Formation of Sm (D18:1/15:0) (No2) | 0.000179211 prot_Q86VZ5 [extracellular] + pmet_SMS2 [cytosol] -> 1,2-diacylglycerol-LD-TAG pool [cytosol] + Sm (D18:1/15:0), Sphingomyelin [cytosol] | several | - | SGMS1 | -
SMS3No1: Sphingomyelin Synthase, Formation of Sm (D18:1/16:1) (No1) | 0.000179211 prot_Q8NHU3 [extracellular] + pmet_SMS3 [cytosol] -> 1,2-diacylglycerol-LD-TAG pool [cytosol] + Sm (D18:1/16:1), Sphingomyelin [cytosol] | several | - | SGMS2 | -
SMS3No2: Sphingomyelin Synthase, Formation of Sm (D18:1/16:1) (No2) | 0.000179211 prot_Q86VZ5 [extracellular] + pmet_SMS3 [cytosol] -> 1,2-diacylglycerol-LD-TAG pool [cytosol] + Sm (D18:1/16:1), Sphingomyelin [cytosol] | several | - | SGMS1 | -
SMS4No1: Sphingomyelin Synthase, Formation of Sm (D18:1/16:0) (No1) | 0.000179211 prot_Q8NHU3 [extracellular] + pmet_SMS4 [cytosol] -> 1,2-diacylglycerol-LD-TAG pool [cytosol] + Sm (D18:1/16:0), Sphingomyelin [cytosol] | several | - | SGMS2 | -
SMS4No2: Sphingomyelin Synthase, Formation of Sm (D18:1/16:0) (No2) | 0.000179211 prot_Q86VZ5 [extracellular] + pmet_SMS4 [cytosol] -> 1,2-diacylglycerol-LD-TAG pool [cytosol] + Sm (D18:1/16:0), Sphingomyelin [cytosol] | several | - | SGMS1 | -
SMS5No1: Sphingomyelin Synthase, Formation of Sm (D18:1/17:0) (No1) | 0.000179211 prot_Q8NHU3 [extracellular] + pmet_SMS5 [cytosol] -> 1,2-diacylglycerol-LD-TAG pool [cytosol] + Sm (D18:1/17:0), Sphingomyelin [cytosol] | several | - | SGMS2 | -
SMS5No2: Sphingomyelin Synthase, Formation of Sm (D18:1/17:0) (No2) | 0.000179211 prot_Q86VZ5 [extracellular] + pmet_SMS5 [cytosol] -> 1,2-diacylglycerol-LD-TAG pool [cytosol] + Sm (D18:1/17:0), Sphingomyelin [cytosol] | several | - | SGMS1 | -
SMS6No1: Sphingomyelin Synthase, Formation of Sm (D18:1/18:0) (No1) | 0.000179211 prot_Q8NHU3 [extracellular] + pmet_SMS6 [cytosol] -> 1,2-diacylglycerol-LD-TAG pool [cytosol] + Sm (D18:1/18:0), Sphingomyelin [cytosol] | several | - | SGMS2 | -
SMS6No2: Sphingomyelin Synthase, Formation of Sm (D18:1/18:0) (No2) | 0.000179211 prot_Q86VZ5 [extracellular] + pmet_SMS6 [cytosol] -> 1,2-diacylglycerol-LD-TAG pool [cytosol] + Sm (D18:1/18:0), Sphingomyelin [cytosol] | several | - | SGMS1 | -
SMS7No1: Sphingomyelin Synthase, Formation of Sm (D18:1/18:1) (No1) | 0.000179211 prot_Q8NHU3 [extracellular] + pmet_SMS7 [cytosol] -> 1,2-diacylglycerol-LD-TAG pool [cytosol] + Sm (D18:1/18:1), Sphingomyelin [cytosol] | several | - | SGMS2 | -
SMS7No2: Sphingomyelin Synthase, Formation of Sm (D18:1/18:1) (No2) | 0.000179211 prot_Q86VZ5 [extracellular] + pmet_SMS7 [cytosol] -> 1,2-diacylglycerol-LD-TAG pool [cytosol] + Sm (D18:1/18:1), Sphingomyelin [cytosol] | several | - | SGMS1 | -
SMS8No1: Sphingomyelin Synthase, Formation of Sm (D18:1/20:1) (No1) | 0.000179211 prot_Q8NHU3 [extracellular] + pmet_SMS8 [cytosol] -> 1,2-diacylglycerol-LD-TAG pool [cytosol] + Sm (D18:1/20:1), Sphingomyelin [cytosol] | several | - | SGMS2 | -
SMS8No2: Sphingomyelin Synthase, Formation of Sm (D18:1/20:1) (No2) | 0.000179211 prot_Q86VZ5 [extracellular] + pmet_SMS8 [cytosol] -> 1,2-diacylglycerol-LD-TAG pool [cytosol] + Sm (D18:1/20:1), Sphingomyelin [cytosol] | several | - | SGMS1 | -
SMS9No1: Sphingomyelin Synthase, Formation of Sm (D18:1/20:0) (No1) | 0.000179211 prot_Q8NHU3 [extracellular] + pmet_SMS9 [cytosol] -> 1,2-diacylglycerol-LD-TAG pool [cytosol] + Sm (D18:1/20:0), Sphingomyelin [cytosol] | several | - | SGMS2 | -
SMS9No2: Sphingomyelin Synthase, Formation of Sm (D18:1/20:0) (No2) | 0.000179211 prot_Q86VZ5 [extracellular] + pmet_SMS9 [cytosol] -> 1,2-diacylglycerol-LD-TAG pool [cytosol] + Sm (D18:1/20:0), Sphingomyelin [cytosol] | several | - | SGMS1 | -
PCHOLMYR_HSPLA2No1: Formation of 1-Myristoylglycerophosphocholine by Phospholipase A2 (No1) | 1.32749e-08 prot_Q9NZ20 [extracellular] + pmet_PCHOLMYR_HSPLA2 [cytosol] -> H+ [cytosol] + R Total 2 Position [cytosol] + 1-Myristoylglycerophosphocholine [cytosol] | several | - | PLA2G3 | -
PCHOLMYR_HSPLA2No2: Formation of 1-Myristoylglycerophosphocholine by Phospholipase A2 (No2) | 1.32749e-08 prot_P47712 [extracellular] + pmet_PCHOLMYR_HSPLA2 [cytosol] -> H+ [cytosol] + R Total 2 Position [cytosol] + 1-Myristoylglycerophosphocholine [cytosol] | several | - | PLA2G4A | -
PCHOLMYR_HSPLA2No3: Formation of 1-Myristoylglycerophosphocholine by Phospholipase A2 (No3) | 1.32749e-08 prot_Q9BZM1 [extracellular] + pmet_PCHOLMYR_HSPLA2 [cytosol] -> H+ [cytosol] + R Total 2 Position [cytosol] + 1-Myristoylglycerophosphocholine [cytosol] | several | - | PLA2G12A | -
PCHOLMYR_HSPLA2No4: Formation of 1-Myristoylglycerophosphocholine by Phospholipase A2 (No4) | 1.32749e-08 prot_P39877 [extracellular] + pmet_PCHOLMYR_HSPLA2 [cytosol] -> H+ [cytosol] + R Total 2 Position [cytosol] + 1-Myristoylglycerophosphocholine [cytosol] | several | - | PLA2G5 | -
PCHOLMYR_HSPLA2No5: Formation of 1-Myristoylglycerophosphocholine by Phospholipase A2 (No5) | 1.32749e-08 prot_Q9BZM2 [extracellular] + pmet_PCHOLMYR_HSPLA2 [cytosol] -> H+ [cytosol] + R Total 2 Position [cytosol] + 1-Myristoylglycerophosphocholine [cytosol] | several | - | PLA2G2F | -
PCHOLMYR_HSPLA2No6: Formation of 1-Myristoylglycerophosphocholine by Phospholipase A2 (No6) | 1.32749e-08 prot_O60733 [extracellular] + pmet_PCHOLMYR_HSPLA2 [cytosol] -> H+ [cytosol] + R Total 2 Position [cytosol] + 1-Myristoylglycerophosphocholine [cytosol] | several | - | PLA2G6 | -
PCHOLMYR_HSPLA2No7: Formation of 1-Myristoylglycerophosphocholine by Phospholipase A2 (No7) | 1.32749e-08 prot_Q3MJ16 [extracellular] + pmet_PCHOLMYR_HSPLA2 [cytosol] -> H+ [cytosol] + R Total 2 Position [cytosol] + 1-Myristoylglycerophosphocholine [cytosol] | several | - | PLA2G4E | -
PCHOLMYR_HSPLA2No8: Formation of 1-Myristoylglycerophosphocholine by Phospholipase A2 (No8) | 1.32749e-08 prot_P14555 [extracellular] + pmet_PCHOLMYR_HSPLA2 [cytosol] -> H+ [cytosol] + R Total 2 Position [cytosol] + 1-Myristoylglycerophosphocholine [cytosol] | several | - | PLA2G2A | -
PCHOLMYR_HSPLA2No9: Formation of 1-Myristoylglycerophosphocholine by Phospholipase A2 (No9) | 1.32749e-08 prot_P0C869 [extracellular] + pmet_PCHOLMYR_HSPLA2 [cytosol] -> H+ [cytosol] + R Total 2 Position [cytosol] + 1-Myristoylglycerophosphocholine [cytosol] | several | - | PLA2G4B | -
PCHOLOLE_HSPLA2No1: Formation of 1-Oleoylglycerophosphocholine (Delta 9) by Phospholipase A2 (No1) | 1.32749e-08 prot_Q9NZ20 [extracellular] + pmet_PCHOLOLE_HSPLA2 [cytosol] -> H+ [cytosol] + R Total 2 Position [cytosol] + 1-Oleoylglycerophosphocholine (Delta 9) [cytosol] | several | - | PLA2G3 | -
PCHOLOLE_HSPLA2No2: Formation of 1-Oleoylglycerophosphocholine (Delta 9) by Phospholipase A2 (No2) | 1.32749e-08 prot_P47712 [extracellular] + pmet_PCHOLOLE_HSPLA2 [cytosol] -> H+ [cytosol] + R Total 2 Position [cytosol] + 1-Oleoylglycerophosphocholine (Delta 9) [cytosol] | several | - | PLA2G4A | -
PCHOLOLE_HSPLA2No3: Formation of 1-Oleoylglycerophosphocholine (Delta 9) by Phospholipase A2 (No3) | 1.32749e-08 prot_Q9BZM1 [extracellular] + pmet_PCHOLOLE_HSPLA2 [cytosol] -> H+ [cytosol] + R Total 2 Position [cytosol] + 1-Oleoylglycerophosphocholine (Delta 9) [cytosol] | several | - | PLA2G12A | -
PCHOLOLE_HSPLA2No4: Formation of 1-Oleoylglycerophosphocholine (Delta 9) by Phospholipase A2 (No4) | 1.32749e-08 prot_P39877 [extracellular] + pmet_PCHOLOLE_HSPLA2 [cytosol] -> H+ [cytosol] + R Total 2 Position [cytosol] + 1-Oleoylglycerophosphocholine (Delta 9) [cytosol] | several | - | PLA2G5 | -
PCHOLOLE_HSPLA2No5: Formation of 1-Oleoylglycerophosphocholine (Delta 9) by Phospholipase A2 (No5) | 1.32749e-08 prot_Q9BZM2 [extracellular] + pmet_PCHOLOLE_HSPLA2 [cytosol] -> H+ [cytosol] + R Total 2 Position [cytosol] + 1-Oleoylglycerophosphocholine (Delta 9) [cytosol] | several | - | PLA2G2F | -
PCHOLOLE_HSPLA2No6: Formation of 1-Oleoylglycerophosphocholine (Delta 9) by Phospholipase A2 (No6) | 1.32749e-08 prot_O60733 [extracellular] + pmet_PCHOLOLE_HSPLA2 [cytosol] -> H+ [cytosol] + R Total 2 Position [cytosol] + 1-Oleoylglycerophosphocholine (Delta 9) [cytosol] | several | - | PLA2G6 | -
PCHOLOLE_HSPLA2No7: Formation of 1-Oleoylglycerophosphocholine (Delta 9) by Phospholipase A2 (No7) | 1.32749e-08 prot_Q3MJ16 [extracellular] + pmet_PCHOLOLE_HSPLA2 [cytosol] -> H+ [cytosol] + R Total 2 Position [cytosol] + 1-Oleoylglycerophosphocholine (Delta 9) [cytosol] | several | - | PLA2G4E | -
PCHOLOLE_HSPLA2No8: Formation of 1-Oleoylglycerophosphocholine (Delta 9) by Phospholipase A2 (No8) | 1.32749e-08 prot_P14555 [extracellular] + pmet_PCHOLOLE_HSPLA2 [cytosol] -> H+ [cytosol] + R Total 2 Position [cytosol] + 1-Oleoylglycerophosphocholine (Delta 9) [cytosol] | several | - | PLA2G2A | -
PCHOLOLE_HSPLA2No9: Formation of 1-Oleoylglycerophosphocholine (Delta 9) by Phospholipase A2 (No9) | 1.32749e-08 prot_P0C869 [extracellular] + pmet_PCHOLOLE_HSPLA2 [cytosol] -> H+ [cytosol] + R Total 2 Position [cytosol] + 1-Oleoylglycerophosphocholine (Delta 9) [cytosol] | several | - | PLA2G4B | -
PEOLE_HSPLA2No1: Formation of 1-Oleoylglycerophosphoethanolamine (Delta 9) by Phospholipase A2 (No1) | 1.32749e-08 prot_Q9NZ20 [extracellular] + pmet_PEOLE_HSPLA2 [cytosol] -> H+ [cytosol] + R Total 2 Position [cytosol] + 1-Oleoylglycerophosphoethanolamine (Delta 9) [cytosol] | several | - | PLA2G3 | -
PEOLE_HSPLA2No2: Formation of 1-Oleoylglycerophosphoethanolamine (Delta 9) by Phospholipase A2 (No2) | 1.32749e-08 prot_P47712 [extracellular] + pmet_PEOLE_HSPLA2 [cytosol] -> H+ [cytosol] + R Total 2 Position [cytosol] + 1-Oleoylglycerophosphoethanolamine (Delta 9) [cytosol] | several | - | PLA2G4A | -
PEOLE_HSPLA2No3: Formation of 1-Oleoylglycerophosphoethanolamine (Delta 9) by Phospholipase A2 (No3) | 1.32749e-08 prot_Q9BZM1 [extracellular] + pmet_PEOLE_HSPLA2 [cytosol] -> H+ [cytosol] + R Total 2 Position [cytosol] + 1-Oleoylglycerophosphoethanolamine (Delta 9) [cytosol] | several | - | PLA2G12A | -
PEOLE_HSPLA2No4: Formation of 1-Oleoylglycerophosphoethanolamine (Delta 9) by Phospholipase A2 (No4) | 1.32749e-08 prot_P39877 [extracellular] + pmet_PEOLE_HSPLA2 [cytosol] -> H+ [cytosol] + R Total 2 Position [cytosol] + 1-Oleoylglycerophosphoethanolamine (Delta 9) [cytosol] | several | - | PLA2G5 | -
PEOLE_HSPLA2No5: Formation of 1-Oleoylglycerophosphoethanolamine (Delta 9) by Phospholipase A2 (No5) | 1.32749e-08 prot_Q9BZM2 [extracellular] + pmet_PEOLE_HSPLA2 [cytosol] -> H+ [cytosol] + R Total 2 Position [cytosol] + 1-Oleoylglycerophosphoethanolamine (Delta 9) [cytosol] | several | - | PLA2G2F | -
PEOLE_HSPLA2No6: Formation of 1-Oleoylglycerophosphoethanolamine (Delta 9) by Phospholipase A2 (No6) | 1.32749e-08 prot_O60733 [extracellular] + pmet_PEOLE_HSPLA2 [cytosol] -> H+ [cytosol] + R Total 2 Position [cytosol] + 1-Oleoylglycerophosphoethanolamine (Delta 9) [cytosol] | several | - | PLA2G6 | -
PEOLE_HSPLA2No7: Formation of 1-Oleoylglycerophosphoethanolamine (Delta 9) by Phospholipase A2 (No7) | 1.32749e-08 prot_Q3MJ16 [extracellular] + pmet_PEOLE_HSPLA2 [cytosol] -> H+ [cytosol] + R Total 2 Position [cytosol] + 1-Oleoylglycerophosphoethanolamine (Delta 9) [cytosol] | several | - | PLA2G4E | -
PEOLE_HSPLA2No8: Formation of 1-Oleoylglycerophosphoethanolamine (Delta 9) by Phospholipase A2 (No8) | 1.32749e-08 prot_P14555 [extracellular] + pmet_PEOLE_HSPLA2 [cytosol] -> H+ [cytosol] + R Total 2 Position [cytosol] + 1-Oleoylglycerophosphoethanolamine (Delta 9) [cytosol] | several | - | PLA2G2A | -
PEOLE_HSPLA2No9: Formation of 1-Oleoylglycerophosphoethanolamine (Delta 9) by Phospholipase A2 (No9) | 1.32749e-08 prot_P0C869 [extracellular] + pmet_PEOLE_HSPLA2 [cytosol] -> H+ [cytosol] + R Total 2 Position [cytosol] + 1-Oleoylglycerophosphoethanolamine (Delta 9) [cytosol] | several | - | PLA2G4B | -
PCHOLPALME_HSPLA2No1: Formation of 1-Palmitoleoylglycerophosphocholine (Delta 9) by Phospholipase A2 (No1) | 1.32749e-08 prot_Q9NZ20 [extracellular] + pmet_PCHOLPALME_HSPLA2 [cytosol] -> H+ [cytosol] + R Total 2 Position [cytosol] + 1-Palmitoleoylglycerophosphocholine (Delta 9) [cytosol] | several | - | PLA2G3 | -
PCHOLPALME_HSPLA2No2: Formation of 1-Palmitoleoylglycerophosphocholine (Delta 9) by Phospholipase A2 (No2) | 1.32749e-08 prot_P47712 [extracellular] + pmet_PCHOLPALME_HSPLA2 [cytosol] -> H+ [cytosol] + R Total 2 Position [cytosol] + 1-Palmitoleoylglycerophosphocholine (Delta 9) [cytosol] | several | - | PLA2G4A | -
PCHOLPALME_HSPLA2No3: Formation of 1-Palmitoleoylglycerophosphocholine (Delta 9) by Phospholipase A2 (No3) | 1.32749e-08 prot_Q9BZM1 [extracellular] + pmet_PCHOLPALME_HSPLA2 [cytosol] -> H+ [cytosol] + R Total 2 Position [cytosol] + 1-Palmitoleoylglycerophosphocholine (Delta 9) [cytosol] | several | - | PLA2G12A | -
PCHOLPALME_HSPLA2No4: Formation of 1-Palmitoleoylglycerophosphocholine (Delta 9) by Phospholipase A2 (No4) | 1.32749e-08 prot_P39877 [extracellular] + pmet_PCHOLPALME_HSPLA2 [cytosol] -> H+ [cytosol] + R Total 2 Position [cytosol] + 1-Palmitoleoylglycerophosphocholine (Delta 9) [cytosol] | several | - | PLA2G5 | -
PCHOLPALME_HSPLA2No5: Formation of 1-Palmitoleoylglycerophosphocholine (Delta 9) by Phospholipase A2 (No5) | 1.32749e-08 prot_Q9BZM2 [extracellular] + pmet_PCHOLPALME_HSPLA2 [cytosol] -> H+ [cytosol] + R Total 2 Position [cytosol] + 1-Palmitoleoylglycerophosphocholine (Delta 9) [cytosol] | several | - | PLA2G2F | -
PCHOLPALME_HSPLA2No6: Formation of 1-Palmitoleoylglycerophosphocholine (Delta 9) by Phospholipase A2 (No6) | 1.32749e-08 prot_O60733 [extracellular] + pmet_PCHOLPALME_HSPLA2 [cytosol] -> H+ [cytosol] + R Total 2 Position [cytosol] + 1-Palmitoleoylglycerophosphocholine (Delta 9) [cytosol] | several | - | PLA2G6 | -
PCHOLPALME_HSPLA2No7: Formation of 1-Palmitoleoylglycerophosphocholine (Delta 9) by Phospholipase A2 (No7) | 1.32749e-08 prot_Q3MJ16 [extracellular] + pmet_PCHOLPALME_HSPLA2 [cytosol] -> H+ [cytosol] + R Total 2 Position [cytosol] + 1-Palmitoleoylglycerophosphocholine (Delta 9) [cytosol] | several | - | PLA2G4E | -
PCHOLPALME_HSPLA2No8: Formation of 1-Palmitoleoylglycerophosphocholine (Delta 9) by Phospholipase A2 (No8) | 1.32749e-08 prot_P14555 [extracellular] + pmet_PCHOLPALME_HSPLA2 [cytosol] -> H+ [cytosol] + R Total 2 Position [cytosol] + 1-Palmitoleoylglycerophosphocholine (Delta 9) [cytosol] | several | - | PLA2G2A | -
PCHOLPALME_HSPLA2No9: Formation of 1-Palmitoleoylglycerophosphocholine (Delta 9) by Phospholipase A2 (No9) | 1.32749e-08 prot_P0C869 [extracellular] + pmet_PCHOLPALME_HSPLA2 [cytosol] -> H+ [cytosol] + R Total 2 Position [cytosol] + 1-Palmitoleoylglycerophosphocholine (Delta 9) [cytosol] | several | - | PLA2G4B | -
PCHOLPALM_HSPLA2No1: Formation of 1-Palmitoylglycerophosphocholine by Phospholipase A2 (No1) | 1.32749e-08 prot_Q9NZ20 [extracellular] + pmet_PCHOLPALM_HSPLA2 [cytosol] -> H+ [cytosol] + R Total 2 Position [cytosol] + 1-Palmitoylglycerophosphocholine [cytosol] | several | - | PLA2G3 | -
PCHOLPALM_HSPLA2No2: Formation of 1-Palmitoylglycerophosphocholine by Phospholipase A2 (No2) | 1.32749e-08 prot_P47712 [extracellular] + pmet_PCHOLPALM_HSPLA2 [cytosol] -> H+ [cytosol] + R Total 2 Position [cytosol] + 1-Palmitoylglycerophosphocholine [cytosol] | several | - | PLA2G4A | -
PCHOLPALM_HSPLA2No3: Formation of 1-Palmitoylglycerophosphocholine by Phospholipase A2 (No3) | 1.32749e-08 prot_Q9BZM1 [extracellular] + pmet_PCHOLPALM_HSPLA2 [cytosol] -> H+ [cytosol] + R Total 2 Position [cytosol] + 1-Palmitoylglycerophosphocholine [cytosol] | several | - | PLA2G12A | -
PCHOLPALM_HSPLA2No4: Formation of 1-Palmitoylglycerophosphocholine by Phospholipase A2 (No4) | 1.32749e-08 prot_P39877 [extracellular] + pmet_PCHOLPALM_HSPLA2 [cytosol] -> H+ [cytosol] + R Total 2 Position [cytosol] + 1-Palmitoylglycerophosphocholine [cytosol] | several | - | PLA2G5 | -
PCHOLPALM_HSPLA2No5: Formation of 1-Palmitoylglycerophosphocholine by Phospholipase A2 (No5) | 1.32749e-08 prot_Q9BZM2 [extracellular] + pmet_PCHOLPALM_HSPLA2 [cytosol] -> H+ [cytosol] + R Total 2 Position [cytosol] + 1-Palmitoylglycerophosphocholine [cytosol] | several | - | PLA2G2F | -
PCHOLPALM_HSPLA2No6: Formation of 1-Palmitoylglycerophosphocholine by Phospholipase A2 (No6) | 1.32749e-08 prot_O60733 [extracellular] + pmet_PCHOLPALM_HSPLA2 [cytosol] -> H+ [cytosol] + R Total 2 Position [cytosol] + 1-Palmitoylglycerophosphocholine [cytosol] | several | - | PLA2G6 | -
PCHOLPALM_HSPLA2No7: Formation of 1-Palmitoylglycerophosphocholine by Phospholipase A2 (No7) | 1.32749e-08 prot_Q3MJ16 [extracellular] + pmet_PCHOLPALM_HSPLA2 [cytosol] -> H+ [cytosol] + R Total 2 Position [cytosol] + 1-Palmitoylglycerophosphocholine [cytosol] | several | - | PLA2G4E | -
PCHOLPALM_HSPLA2No8: Formation of 1-Palmitoylglycerophosphocholine by Phospholipase A2 (No8) | 1.32749e-08 prot_P14555 [extracellular] + pmet_PCHOLPALM_HSPLA2 [cytosol] -> H+ [cytosol] + R Total 2 Position [cytosol] + 1-Palmitoylglycerophosphocholine [cytosol] | several | - | PLA2G2A | -
PCHOLPALM_HSPLA2No9: Formation of 1-Palmitoylglycerophosphocholine by Phospholipase A2 (No9) | 1.32749e-08 prot_P0C869 [extracellular] + pmet_PCHOLPALM_HSPLA2 [cytosol] -> H+ [cytosol] + R Total 2 Position [cytosol] + 1-Palmitoylglycerophosphocholine [cytosol] | several | - | PLA2G4B | -
PEPALM_HSPLA2No1: Formation of 1-Palmitoylglycerophosphoethanolamine by Phospholipase A2 (No1) | 1.32749e-08 prot_Q9NZ20 [extracellular] + pmet_PEPALM_HSPLA2 [cytosol] -> H+ [cytosol] + R Total 2 Position [cytosol] + 1-Palmitoylglycerophosphoethanolamine [cytosol] | several | - | PLA2G3 | -
PEPALM_HSPLA2No2: Formation of 1-Palmitoylglycerophosphoethanolamine by Phospholipase A2 (No2) | 1.32749e-08 prot_P47712 [extracellular] + pmet_PEPALM_HSPLA2 [cytosol] -> H+ [cytosol] + R Total 2 Position [cytosol] + 1-Palmitoylglycerophosphoethanolamine [cytosol] | several | - | PLA2G4A | -
PEPALM_HSPLA2No3: Formation of 1-Palmitoylglycerophosphoethanolamine by Phospholipase A2 (No3) | 1.32749e-08 prot_Q9BZM1 [extracellular] + pmet_PEPALM_HSPLA2 [cytosol] -> H+ [cytosol] + R Total 2 Position [cytosol] + 1-Palmitoylglycerophosphoethanolamine [cytosol] | several | - | PLA2G12A | -
PEPALM_HSPLA2No4: Formation of 1-Palmitoylglycerophosphoethanolamine by Phospholipase A2 (No4) | 1.32749e-08 prot_P39877 [extracellular] + pmet_PEPALM_HSPLA2 [cytosol] -> H+ [cytosol] + R Total 2 Position [cytosol] + 1-Palmitoylglycerophosphoethanolamine [cytosol] | several | - | PLA2G5 | -
PEPALM_HSPLA2No5: Formation of 1-Palmitoylglycerophosphoethanolamine by Phospholipase A2 (No5) | 1.32749e-08 prot_Q9BZM2 [extracellular] + pmet_PEPALM_HSPLA2 [cytosol] -> H+ [cytosol] + R Total 2 Position [cytosol] + 1-Palmitoylglycerophosphoethanolamine [cytosol] | several | - | PLA2G2F | -
PEPALM_HSPLA2No6: Formation of 1-Palmitoylglycerophosphoethanolamine by Phospholipase A2 (No6) | 1.32749e-08 prot_O60733 [extracellular] + pmet_PEPALM_HSPLA2 [cytosol] -> H+ [cytosol] + R Total 2 Position [cytosol] + 1-Palmitoylglycerophosphoethanolamine [cytosol] | several | - | PLA2G6 | -
PEPALM_HSPLA2No7: Formation of 1-Palmitoylglycerophosphoethanolamine by Phospholipase A2 (No7) | 1.32749e-08 prot_Q3MJ16 [extracellular] + pmet_PEPALM_HSPLA2 [cytosol] -> H+ [cytosol] + R Total 2 Position [cytosol] + 1-Palmitoylglycerophosphoethanolamine [cytosol] | several | - | PLA2G4E | -
PEPALM_HSPLA2No8: Formation of 1-Palmitoylglycerophosphoethanolamine by Phospholipase A2 (No8) | 1.32749e-08 prot_P14555 [extracellular] + pmet_PEPALM_HSPLA2 [cytosol] -> H+ [cytosol] + R Total 2 Position [cytosol] + 1-Palmitoylglycerophosphoethanolamine [cytosol] | several | - | PLA2G2A | -
PEPALM_HSPLA2No9: Formation of 1-Palmitoylglycerophosphoethanolamine by Phospholipase A2 (No9) | 1.32749e-08 prot_P0C869 [extracellular] + pmet_PEPALM_HSPLA2 [cytosol] -> H+ [cytosol] + R Total 2 Position [cytosol] + 1-Palmitoylglycerophosphoethanolamine [cytosol] | several | - | PLA2G4B | -
PCHOLSTE_HSPLA2No1: Formation of 1-Stearoylglycerophosphocholine by Phospholipase A2 (No1) | 1.32749e-08 prot_Q9NZ20 [extracellular] + pmet_PCHOLSTE_HSPLA2 [cytosol] -> H+ [cytosol] + R Total 2 Position [cytosol] + 1-Stearoylglycerophosphocholine [cytosol] | several | - | PLA2G3 | -
PCHOLSTE_HSPLA2No2: Formation of 1-Stearoylglycerophosphocholine by Phospholipase A2 (No2) | 1.32749e-08 prot_P47712 [extracellular] + pmet_PCHOLSTE_HSPLA2 [cytosol] -> H+ [cytosol] + R Total 2 Position [cytosol] + 1-Stearoylglycerophosphocholine [cytosol] | several | - | PLA2G4A | -
PCHOLSTE_HSPLA2No3: Formation of 1-Stearoylglycerophosphocholine by Phospholipase A2 (No3) | 1.32749e-08 prot_Q9BZM1 [extracellular] + pmet_PCHOLSTE_HSPLA2 [cytosol] -> H+ [cytosol] + R Total 2 Position [cytosol] + 1-Stearoylglycerophosphocholine [cytosol] | several | - | PLA2G12A | -
PCHOLSTE_HSPLA2No4: Formation of 1-Stearoylglycerophosphocholine by Phospholipase A2 (No4) | 1.32749e-08 prot_P39877 [extracellular] + pmet_PCHOLSTE_HSPLA2 [cytosol] -> H+ [cytosol] + R Total 2 Position [cytosol] + 1-Stearoylglycerophosphocholine [cytosol] | several | - | PLA2G5 | -
PCHOLSTE_HSPLA2No5: Formation of 1-Stearoylglycerophosphocholine by Phospholipase A2 (No5) | 1.32749e-08 prot_Q9BZM2 [extracellular] + pmet_PCHOLSTE_HSPLA2 [cytosol] -> H+ [cytosol] + R Total 2 Position [cytosol] + 1-Stearoylglycerophosphocholine [cytosol] | several | - | PLA2G2F | -